BiGGr 562_30373: Cell Envelope Biosynthesis
Organism: Escherichia coli (genome 562.30373)
54 reactions and 40 genes.
The model file names no subsystems; reactions are grouped by the subsystem or pathway that their identifiers have in BiGG, VMH, KEGG or MetaCyc, so a group may be only a fragment of its pathway.

reaction | equation | compartment | EC | gene rule | PMID
PGAMT: phosphoglucosamine mutase | alpha-D-glucosamine 1-phosphate(1-) <=> alpha-D-glucosamine 6-phosphate(1-) | cytosol | 5.4.2.10 | APNONMDG_00534 | -
GLUR: glutamate racemase | D-glutamate(1-) <=> L-glutamate(1-) | cytosol | 5.1.1.3 | APNONMDG_03975 | -
G1PACT: glucosamine-1-phosphate N-acetyltransferase | acetyl-CoA(4-) + alpha-D-glucosamine 1-phosphate(1-) => N-acetyl-alpha-D-glucosamine 1-phosphate(2-) + coenzyme A(4-) + hydron | cytosol | 2.3.1.157, 2.3.1.4 | APNONMDG_04205 | -
UAGDP: UDP-N-acetylglucosamine diphosphorylase | N-acetyl-alpha-D-glucosamine 1-phosphate(2-) + hydron + UTP(4-) => diphosphate(3-) + UDP-N-acetyl-alpha-D-glucosamine(2-) | cytosol | 2.7.7.23 | APNONMDG_04205 | -
UAG2E: UDP-N-acetylglucosamine 2-epimerase | UDP-N-acetyl-alpha-D-glucosamine(2-) <=> UDP-N-acetyl-alpha-D-mannosamine(2-) | cytosol | 5.1.3.14 | APNONMDG_04154 | -
UACMAMO: UDP-N-acetyl-D-mannosamine oxidoreductase | water + 2 NAD(1-) + UDP-N-acetyl-alpha-D-mannosamine(2-) => 3 hydron + 2 NADH(2-) + UDP-N-acetyl-alpha-D-mannosaminouronate(3-) | cytosol | 1.1.1.336 | APNONMDG_04153 | -
GOFUCR: GDP-4-oxo-L-fucose reductase | GDP-4-dehydro-6-deoxy-alpha-D-mannose(2-) + hydron + NADPH(4-) => GDP-beta-L-fucose(2-) + NADP(3-) | cytosol | 1.1.1.271 | APNONMDG_01589 | -
G1PTT: glucose-1-phosphate thymidylyltransferase | dTTP(4-) + D-glucopyranose 1-phosphate(2-) + hydron => dTDP-alpha-D-glucose(2-) + diphosphate(3-) | cytosol | 2.7.7.24 | APNONMDG_01604 or APNONMDG_04151 | -
TDPGDH: dTDPglucose 4,6-dehydratase | dTDP-alpha-D-glucose(2-) => dTDP-4-dehydro-6-deoxy-alpha-D-glucose(2-) + water | cytosol | 4.2.1.46 | APNONMDG_04152 or APNONMDG_01602 | -
TDPDRE: dTDP-4-dehydrorhamnose 3,5-epimerase | dTDP-4-dehydro-6-deoxy-alpha-D-glucose(2-) => dTDP-4-dehydro-beta-L-rhamnose(2-) | cytosol | 5.1.3.13 | GAP | -
TDPDRR: dTDP-4-dehydrorhamnose reductase | dTDP-4-dehydro-beta-L-rhamnose(2-) + hydron + NADPH(4-) => dTDP-6-deoxy-beta-L-mannose(2-) + NADP(3-) | cytosol | 1.1.1.133 | APNONMDG_01603 | -
UAPGR: UDP-N-acetylenolpyruvoylglucosamine reductase | hydron + NADPH(4-) + UDP-N-acetyl-3-O-(1-carboxylatovinyl)-alpha-D-glucosamine(3-) => NADP(3-) + UDP-N-acetyl-alpha-D-muramate(3-) | cytosol | 1.3.1.98 | APNONMDG_03970 | -
UAMAS: UDP-N-acetylmuramoyl-L-alanine synthetase | L-alanine + ATP(4-) + UDP-N-acetyl-alpha-D-muramate(3-) => ADP(3-) + hydron + hydrogenphosphate + UDP-N-acetylmuramoyl-L-alaninate(3-) | cytosol | 6.3.2.8 | APNONMDG_03492 | -
ALAALAr: D-alanine-D-alanine ligase (reversible) | 2 D-alanine + ATP(4-) <=> ADP(3-) + D-alanyl-D-alanine zwitterion + hydron + hydrogenphosphate | cytosol | 6.3.2.4 | APNONMDG_03233 or APNONMDG_03491 | -
UGMDDS: UDP-N-acetylmuramoyl-L-alanyl-D-glutamyl-meso-2,6-diaminopimeloyl-D-alanyl-D-alanine synthetase | D-alanyl-D-alanine zwitterion + ATP(4-) + UDP-N-acetyl-alpha-D-muramoyl-L-alanyl-D-gamma-glutamyl-meso-2,6-diaminoheptanedioate(4-) => ADP(3-) + hydron + hydrogenphosphate + UDP-N-acetylmuramoyl-L-alanyl-gamma-D-glutamyl-meso-2,6-diaminopimeloyl-D-alanyl-D-alaninate(4-) | cytosol | 6.3.2.10 | APNONMDG_03497 | -
GALUi: UTP-glucose-1-phosphate uridylyltransferase (irreversible) | D-glucopyranose 1-phosphate(2-) + hydron + UTP(4-) => diphosphate(3-) + UDP-alpha-D-glucose(2-) | cytosol | 2.7.7.64, 2.7.7.9 | APNONMDG_01600 | -
UDPGD: UDPglucose 6-dehydrogenase | water + 2 NAD(1-) + UDP-alpha-D-glucose(2-) => 3 hydron + 2 NADH(2-) + UDP-alpha-D-glucuronate(3-) | cytosol | 1.1.1.22 | APNONMDG_01614 | -
MAN1PT2: mannose-1-phosphate guanylyltransferase (GDP) | GDP(3-) + hydron + alpha-D-mannose 1-phosphate(2-) => GDP-alpha-D-mannose(2-) + hydrogenphosphate | cytosol | 2.7.7.22 | APNONMDG_01592 | -
GDPMNH: GDP-mannose mannosyl hydrolase | GDP-alpha-D-mannose(2-) + water => GDP(3-) + hydron + D-mannopyranose | cytosol | - | APNONMDG_01590 | -
GDPMNP: GDP-mannose phyrophosphatase | GDP-alpha-D-mannose(2-) + water => guanosine 5'-monophosphate(2-) + 2 hydron + alpha-D-mannose 1-phosphate(2-) | cytosol | 3.6.1.-, 3.6.1.21 | APNONMDG_01205 | -
UDPGPT: undecaprenyl-phosphate glucose phosphotransferase | ditrans,polycis-undecaprenyl phosphate(2-) + UDP-alpha-D-glucose(2-) <=> alpha-D-glucosyl ditrans,polycis-undecaprenyl diphosphate(2-) + uridine 5'-monophosphate(2-) | cytosol | - | APNONMDG_01594 | -
PAPPT3: phospho-N-acetylmuramoyl-pentapeptide-transferase (meso-2,6-diaminopimelate) | ditrans,polycis-undecaprenyl phosphate(2-) + UDP-N-acetylmuramoyl-L-alanyl-gamma-D-glutamyl-meso-2,6-diaminopimeloyl-D-alanyl-D-alaninate(4-) => undecaprenyldiphospho-N-acetylmuramoyl-L-alanyl-D-gamma-glutamyl-meso-2,6-diaminopimeloyl-D-alanyl-D-alanine(4-) + uridine 5'-monophosphate(2-) | cytosol | 2.7.8.13 | APNONMDG_03496 | -
UAGPT3: UDP-N-acetylglucosamine-N-acetylmuramyl-(pentapeptide)pyrophosphoryl-undecaprenol N-acetylglucosamine transferase | UDP-N-acetyl-alpha-D-glucosamine(2-) + undecaprenyldiphospho-N-acetylmuramoyl-L-alanyl-D-gamma-glutamyl-meso-2,6-diaminopimeloyl-D-alanyl-D-alanine(4-) => hydron + undecaprenyldiphospho-N-acetyl-(N-acetylglucosaminyl)muramoyl-L-alanyl-D-gamma-glutamyl-meso-2,6-diaminopimeloyl-D-alanyl-D-alanine(4-) + UDP(3-) | cytosol | 2.4.1.227 | APNONMDG_03493 | -
UAMAGS: UDP-N-acetylmuramoyl-L-alanyl-D-glutamate synthetase | ATP(4-) + D-glutamate(1-) + UDP-N-acetylmuramoyl-L-alaninate(3-) => ADP(3-) + hydron + hydrogenphosphate + UDP-N-acetyl-alpha-D-muramoyl-L-alanyl-D-glutamate(4-) | cytosol | 6.3.2.9 | APNONMDG_03495 | -
UAAGDS: UDP-N-acetylmuramoyl-L-alanyl-D-glutamyl-meso-2,6-diaminopimelate synthetase | meso-2,6-diaminopimelic acid dizwitterion + ATP(4-) + UDP-N-acetyl-alpha-D-muramoyl-L-alanyl-D-glutamate(4-) => ADP(3-) + hydron + hydrogenphosphate + UDP-N-acetyl-alpha-D-muramoyl-L-alanyl-D-gamma-glutamyl-meso-2,6-diaminoheptanedioate(4-) | cytosol | 6.3.2.13 | APNONMDG_03498 | -
ACMAMUT: UDP-N-acetyl-D-mannosaminuronic acid transferase | UDP-N-acetyl-alpha-D-mannosaminouronate(3-) + N-acetyl-alpha-D-glucosaminyl-1-diphospho-ditrans,polycis-undecaprenol(2-) => hydron + UDP(3-) + beta-D-ManNAcA-(1->4)-alpha-D-GlcNAc-1-diphospho-ditrans,polycis-undecaprenol(3-) | cytosol | 2.4.1.180 | APNONMDG_04145 | -
ACGAMT: UDP-N-acetylglucosamine:undecaprenylphosphate N-acetylglucosamine -1-phosphate transferase | UDP-N-acetyl-alpha-D-glucosamine(2-) + ditrans,polycis-undecaprenyl phosphate(2-) => uridine 5'-monophosphate(2-) + N-acetyl-alpha-D-glucosaminyl-1-diphospho-ditrans,polycis-undecaprenol(2-) | cytosol | - | APNONMDG_04156 | -
FACOAL160t2pp: fatty-acid-CoA ligase (hexadecanoate transport via vectoral Co-A coupling) | ATP(4-) [cytosol] + coenzyme A(4-) [cytosol] + hydron [periplasm] + hexadecanoate [periplasm] => adenosine 5'-monophosphate(2-) [cytosol] + hydron [cytosol] + palmitoyl-CoA(4-) [cytosol] + diphosphate(3-) [cytosol] | several | - | APNONMDG_01922 or APNONMDG_01820 | -
FACOAE160: fatty-acid-CoA thioesterase (hexadecanoate) | water + palmitoyl-CoA(4-) => coenzyme A(4-) + hydron + hexadecanoate | cytosol | 3.1.2.2, 3.1.2.22 | APNONMDG_03162 | -
FACOAL180t2pp: fatty-acid-CoA ligase (octadecanoate transport via vectoral Co-A coupling) | ATP(4-) [cytosol] + coenzyme A(4-) [cytosol] + hydron [periplasm] + octadecanoate [periplasm] => adenosine 5'-monophosphate(2-) [cytosol] + hydron [cytosol] + diphosphate(3-) [cytosol] + stearoyl-CoA(4-) [cytosol] | several | - | APNONMDG_01922 or APNONMDG_01820 | -
FACOAE180: fatty-acid-CoA thioesterase (octadecanoate) | water + stearoyl-CoA(4-) => coenzyme A(4-) + hydron + octadecanoate | cytosol | 3.1.2.2 | APNONMDG_03162 | -
FACOAL80t2pp: fatty-acid-CoA ligase (octanoate transport via vectoral Co-A coupling) | ATP(4-) [cytosol] + coenzyme A(4-) [cytosol] + hydron [periplasm] + octanoate [periplasm] => adenosine 5'-monophosphate(2-) [cytosol] + hydron [cytosol] + octanoyl-CoA(4-) [cytosol] + diphosphate(3-) [cytosol] | several | - | APNONMDG_01820 or APNONMDG_01922 | -
FACOAE80: fatty-acid-CoA thioesterase (octanoate) | water + octanoyl-CoA(4-) => coenzyme A(4-) + hydron + octanoate | cytosol | - | APNONMDG_03162 | -
FACOAL60t2pp: fatty-acid-CoA ligase (hexanoate transport via vectoral Co-A coupling) | ATP(4-) [cytosol] + coenzyme A(4-) [cytosol] + hydron [periplasm] + hexanoate [periplasm] => adenosine 5'-monophosphate(2-) [cytosol] + hydron [cytosol] + hexanoyl-CoA(4-) [cytosol] + diphosphate(3-) [cytosol] | several | - | APNONMDG_01820 or APNONMDG_01922 | -
FACOAE60: fatty-acid-CoA thioesterase (hexanoate) | water + hexanoyl-CoA(4-) => coenzyme A(4-) + hydron + hexanoate | cytosol | - | APNONMDG_03162 | -
FACOAL100t2pp: fatty-acid-CoA ligase (decanoate transport via vectoral Co-A coupling) | ATP(4-) [cytosol] + coenzyme A(4-) [cytosol] + decanoate [periplasm] + hydron [periplasm] => adenosine 5'-monophosphate(2-) [cytosol] + decanoyl-CoA(4-) [cytosol] + hydron [cytosol] + diphosphate(3-) [cytosol] | several | - | APNONMDG_01820 or APNONMDG_01922 | -
FACOAE100: fatty-acid-CoA thioesterase (decanoate) | decanoyl-CoA(4-) + water => coenzyme A(4-) + decanoate + hydron | cytosol | 3.1.2.2 | APNONMDG_03162 | -
FACOAL120t2pp: fatty-acid-CoA ligase (dodecanoate transport via vectoral Co-A coupling) | ATP(4-) [cytosol] + coenzyme A(4-) [cytosol] + dodecanoate [periplasm] + hydron [periplasm] => adenosine 5'-monophosphate(2-) [cytosol] + lauroyl-CoA(4-) [cytosol] + hydron [cytosol] + diphosphate(3-) [cytosol] | several | - | APNONMDG_01922 or APNONMDG_01820 | -
FACOAE120: fatty-acid-CoA thioesterase (dodecanoate) | lauroyl-CoA(4-) + water => coenzyme A(4-) + dodecanoate + hydron | cytosol | 3.1.2.2 | APNONMDG_03162 | -
FACOAL140t2pp: fatty-acid-CoA ligase (tetradecanoate transport via vectoral Co-A coupling) | ATP(4-) [cytosol] + coenzyme A(4-) [cytosol] + hydron [periplasm] + tetradecanoate [periplasm] => adenosine 5'-monophosphate(2-) [cytosol] + hydron [cytosol] + diphosphate(3-) [cytosol] + myristoyl-CoA(4-) [cytosol] | several | - | APNONMDG_01922 or APNONMDG_01820 | -
FACOAE140: fatty-acid-CoA thioesterase (tetradecanoate) | water + myristoyl-CoA(4-) => coenzyme A(4-) + hydron + tetradecanoate | cytosol | 3.1.2.2 | APNONMDG_03162 | -
FACOAL181t2pp: fatty-acid-CoA ligase (octadecenoate transport via vectoral Co-A coupling) | ATP(4-) [cytosol] + coenzyme A(4-) [cytosol] + hydron [periplasm] + oleate [periplasm] => adenosine 5'-monophosphate(2-) [cytosol] + hydron [cytosol] + oleoyl-CoA(4-) [cytosol] + diphosphate(3-) [cytosol] | several | - | APNONMDG_01820 or APNONMDG_01922 | -
FACOAE181: fatty-acid-CoA thioesterase (octadecenoate) | water + oleoyl-CoA(4-) => coenzyme A(4-) + hydron + oleate | cytosol | - | APNONMDG_03162 | -
FACOAL141t2pp: fatty-acid-CoA ligase (tetradecenoate transport via vectoral Co-A coupling) | ATP(4-) [cytosol] + coenzyme A(4-) [cytosol] + hydron [periplasm] + myristoleate [periplasm] => adenosine 5'-monophosphate(2-) [cytosol] + hydron [cytosol] + diphosphate(3-) [cytosol] + (9Z)-myristoleoyl-CoA(4-) [cytosol] | several | - | APNONMDG_01922 or APNONMDG_01820 | -
FACOAE141: fatty-acid-CoA thioesterase (tetradecenoate) | water + (9Z)-myristoleoyl-CoA(4-) => coenzyme A(4-) + hydron + myristoleate | cytosol | - | APNONMDG_03162 | -
FACOAL161t2pp: fatty-acid-CoA ligase (hexadecenoate transport via vectoral Co-A coupling) | ATP(4-) [cytosol] + coenzyme A(4-) [cytosol] + hydron [periplasm] + palmitoleate [periplasm] => adenosine 5'-monophosphate(2-) [cytosol] + hydron [cytosol] + palmitoleoyl-CoA(4-) [cytosol] + diphosphate(3-) [cytosol] | several | - | APNONMDG_01820 or APNONMDG_01922 | -
FACOAE161: fatty-acid-CoA thioesterase (hexadecenoate) | water + palmitoleoyl-CoA(4-) => coenzyme A(4-) + hydron + palmitoleate | cytosol | - | APNONMDG_03162 | -
GF6PTA: glutamine-fructose-6-phosphate transaminase | beta-D-fructofuranose 6-phosphate(2-) + L-glutamine => alpha-D-glucosamine 6-phosphate(1-) + L-glutamate(1-) | cytosol | 2.6.1.16 | APNONMDG_04206 | -
ETHAAL: Ethanolamine ammonia-lyase | ethanolaminium(1+) => acetaldehyde + ammonium | cytosol | 4.3.1.7 | APNONMDG_01222 and APNONMDG_01223 | -
MI1PP: myo-inositol 1-phosphatase | water + 1D-myo-inositol 1-phosphate(2-) => myo-inositol + hydrogenphosphate | cytosol | 3.1.3.25 | APNONMDG_01135 | -
UDCPDP: undecaprenyl-diphosphatase | water + ditrans,polycis-undecaprenyl diphosphate(3-) => hydron + hydrogenphosphate + ditrans,polycis-undecaprenyl phosphate(2-) | cytosol | - | APNONMDG_02731 or APNONMDG_02322 or APNONMDG_00652 | -
UDCPDPpp: undecaprenyl-diphosphatase (periplasm) | water + ditrans,polycis-undecaprenyl diphosphate(3-) => hydron + hydrogenphosphate + ditrans,polycis-undecaprenyl phosphate(2-) | periplasm | - | APNONMDG_02322 or APNONMDG_00652 or APNONMDG_02731 | -
KDUI: 5-keto-4-deoxyuronate isomerase | 5-dehydro-4-deoxy-D-glucuronate => 3-deoxy-D-glycero-hexo-2,5-diulosonate | cytosol | - | APNONMDG_00857 | -
UDPGALM: UDPgalactopyranose mutase | UDP-alpha-D-galactose(2-) => UDP-alpha-D-galactofuranose(2-) | cytosol | 5.4.99.9 | GAP | -